One subsystem of E. coli iJR904 (bioasp/meneco-pp), a genome-scale metabolic model of an organism or community that the file does not name: 74 reactions.
The model file names no subsystems; reactions are grouped by the subsystem or pathway that their identifiers have in BiGG, VMH, KEGG or MetaCyc, so a group may be only a fragment of its pathway.

reaction | equation | compartment | EC | gene rule | PMID
Acetoacetate transport via proton symport | Acetoacetate [extraorganism] + H+ [extraorganism] ⇌ H+ [cytosol] + Acetoacetate [cytosol] | several | - | - | -
Acetaldehyde reversible transport | Acetaldehyde [extraorganism] ⇌ Acetaldehyde [cytosol] | several | - | - | -
N-acetyl-D-mannosamine transport via PTS | N-Acetyl-D-mannosamine [extraorganism] + Phosphoenolpyruvate [cytosol] → Pyruvate [cytosol] + N-Acetyl-D-mannosamine 6-phosphate [cytosol] | several | - | - | -
PYRt2r | H+ [extraorganism] + Pyruvate [extraorganism] ⇌ Pyruvate [cytosol] + H+ [cytosol] | several | - | - | -
N-acetylneuraminate proton symport | N-Acetylneuraminate [extraorganism] + H+ [extraorganism] → H+ [cytosol] + N-Acetylneuraminate [cytosol] | several | - | - | -
ADEt2r | Adenine [extraorganism] + H+ [extraorganism] ⇌ H+ [cytosol] + Adenine [cytosol] | several | - | - | -
2 oxoglutarate reversible transport via symport | 2-Oxoglutarate [extraorganism] + H+ [extraorganism] ⇌ H+ [cytosol] + 2-Oxoglutarate [cytosol] | several | - | - | -
L alanine reversible transport via proton symport | ala-L [extraorganism] + H+ [extraorganism] ⇌ H+ [cytosol] + ala-L [cytosol] | several | - | - | -
ASPt2 | asp-L [extraorganism] + H+ [extraorganism] → H+ [cytosol] + asp-L [cytosol] | several | - | - | -
Aspartate transport via proton symport (2 H) | asp-L [extraorganism] + 2 H+ [extraorganism] → 2 H+ [cytosol] + asp-L [cytosol] | several | - | - | -
L-asparate transport via proton symport (3 H) | asp-L [extraorganism] + 3 H+ [extraorganism] → 3 H+ [cytosol] + asp-L [cytosol] | several | - | - | -
Butyrate transport via proton symport, reversible | Butyrate (n-C4:0) [extraorganism] + H+ [extraorganism] ⇌ Butyrate (n-C4:0) [cytosol] + H+ [cytosol] | several | - | - | -
Lysine/Cadaverine antiporter | 1,5-Diaminopentane [cytosol] + H+ [extraorganism] + lys-L [extraorganism] → H+ [cytosol] + 1,5-Diaminopentane [extraorganism] + lys-L [cytosol] | several | - | - | -
L lysine reversible transport via proton symport | H+ [extraorganism] + lys-L [extraorganism] ⇌ H+ [cytosol] + lys-L [cytosol] | several | - | - | -
Cob(1)alamin transport via ABC system | ATP C10H12N5O13P3 [cytosol] + Cob(I)alamin [extraorganism] + H2O [cytosol] → ADP C10H12N5O10P2 [cytosol] + H+ [cytosol] + Cob(I)alamin [cytosol] + Phosphate [cytosol] | several | 3.6.3.33 | - | -
CHLt2r | Choline C5H14NO [extraorganism] + H+ [extraorganism] ⇌ Choline C5H14NO [cytosol] + H+ [cytosol] | several | - | - | -
CO2 transporter via diffusion | CO2 [extraorganism] ⇌ CO2 [cytosol] | several | - | - | -
Carnitine/butyrobetaine antiporter | L-Carnitine [extraorganism] + Gamma-butyrobetaine [cytosol] → Gamma-butyrobetaine [extraorganism] + L-Carnitine [cytosol] | several | - | - | -
CYTDt2r | Cytidine [extraorganism] + H+ [extraorganism] ⇌ H+ [cytosol] + Cytidine [cytosol] | several | - | - | -
Deoxyadenosine transport in via proton symport | dad-2 [extraorganism] + H+ [extraorganism] → H+ [cytosol] + dad-2 [cytosol] | several | - | - | -
Deoxycytidine transport in via proton symport | Deoxycytidine [extraorganism] + H+ [extraorganism] → H+ [cytosol] + Deoxycytidine [cytosol] | several | - | - | -
Deoxyguanosine transport in via proton symport | Deoxyguanosine [extraorganism] + H+ [extraorganism] → H+ [cytosol] + Deoxyguanosine [cytosol] | several | - | - | -
Deoxyinosine transport in via proton symport | Deoxyinosine [extraorganism] + H+ [extraorganism] → H+ [cytosol] + Deoxyinosine [cytosol] | several | - | - | -
DSERt2r | H+ [extraorganism] + ser-D [extraorganism] ⇌ H+ [cytosol] + ser-D [cytosol] | several | - | - | -
Deoxyuridine transport in via proton symport | Deoxyuridine [extraorganism] + H+ [extraorganism] → H+ [cytosol] + Deoxyuridine [cytosol] | several | - | - | -
D lactate transport via proton symport | H+ [extraorganism] + lac-D [extraorganism] ⇌ H+ [cytosol] + lac-D [cytosol] | several | - | - | -
Ethanol reversible transport via proton symport | Ethanol [extraorganism] + H+ [extraorganism] ⇌ H+ [cytosol] + Ethanol [cytosol] | several | - | - | -
Formate transport via diffusion | Formate [extraorganism] ⇌ Formate [cytosol] | several | - | - | -
Fructose transport via PEP:Pyr PTS (f6p generating) | D-Fructose [extraorganism] + Phosphoenolpyruvate [cytosol] → Pyruvate [cytosol] + D-Fructose 6-phosphate [cytosol] | several | - | - | -
Fucose 1-phosphate transport via phosphate antiport | fuc1p-L [extraorganism] + 2 Phosphate [cytosol] → 2 Phosphate [extraorganism] + fuc1p-L [cytosol] | several | - | - | -
L-fucose transport via proton symport | fuc-L [extraorganism] + H+ [extraorganism] ⇌ H+ [cytosol] + fuc-L [cytosol] | several | - | - | -
Fumarate transport via proton symport (2 H) | Fumarate [extraorganism] + 2 H+ [extraorganism] → 2 H+ [cytosol] + Fumarate [cytosol] | several | - | - | -
Fumarate transport via proton symport (3 H) | Fumarate [extraorganism] + 3 H+ [extraorganism] → 3 H+ [cytosol] + Fumarate [cytosol] | several | - | - | -
D-glucose transport in via proton symport | glc-D [extraorganism] + H+ [extraorganism] → H+ [cytosol] + glc-D [cytosol] | several | - | - | -
Glycerol transport via channel | Glycerol [cytosol] ⇌ Glycerol [extraorganism] | several | - | - | -
Glycine reversible transport via proton symport | Glycine [extraorganism] + H+ [extraorganism] ⇌ H+ [cytosol] + Glycine [cytosol] | several | - | - | -
Guanosine transport in via proton symport | Guanosine [extraorganism] + H+ [extraorganism] → H+ [cytosol] + Guanosine [cytosol] | several | - | - | -
GUAt2 | Guanine [extraorganism] + H+ [extraorganism] → H+ [cytosol] + Guanine [cytosol] | several | - | - | -
H2O transport via diffusion | H2O [extraorganism] ⇌ H2O [cytosol] | several | - | - | -
Hypoxanthine transport | Hypoxanthine [extraorganism] ⇌ Hypoxanthine [cytosol] | several | - | - | -
L-idonate transport via proton symport, reversible | H+ [extraorganism] + idon-L [extraorganism] ⇌ idon-L [cytosol] + H+ [cytosol] | several | 3.6.3 | - | -
Indole transport via proton symport, reversible | H+ [extraorganism] + Indole [extraorganism] ⇌ Indole [cytosol] + H+ [cytosol] | several | - | - | -
Potassium reversible transport  via proton symport | H+ [extraorganism] + Potassium [extraorganism] ⇌ H+ [cytosol] + Potassium [cytosol] | several | - | - | -
Lactose transport via proton symport | H+ [extraorganism] + Lactose C12H22O11 [extraorganism] ⇌ H+ [cytosol] + Lactose C12H22O11 [cytosol] | several | - | - | -
L lactate reversible transport via proton symport | H+ [extraorganism] + lac-L [extraorganism] ⇌ H+ [cytosol] + lac-L [cytosol] | several | - | - | -
Maltopentaose transport via ABC system | ATP C10H12N5O13P3 [cytosol] + H2O [cytosol] + Maltopentaose [extraorganism] → ADP C10H12N5O10P2 [cytosol] + H+ [cytosol] + Phosphate [cytosol] + Maltopentaose [cytosol] | several | - | - | -
Maltotetraose transport via ABC system | ATP C10H12N5O13P3 [cytosol] + H2O [cytosol] + Maltotetraose [extraorganism] → ADP C10H12N5O10P2 [cytosol] + H+ [cytosol] + Maltotetraose [cytosol] + Phosphate [cytosol] | several | 3.6.3 | - | -
Malate transport via proton symport (2 H) | 2 H+ [extraorganism] + mal-L [extraorganism] → 2 H+ [cytosol] + mal-L [cytosol] | several | - | - | -
Malate transport via proton symport (3 H) | 3 H+ [extraorganism] + mal-L [extraorganism] → 3 H+ [cytosol] + mal-L [cytosol] | several | - | - | -
Mannose-6-phosphate transport via phosphate antiport | D-Mannose 6-phosphate [extraorganism] + 2 Phosphate [cytosol] → 2 Phosphate [extraorganism] + D-Mannose 6-phosphate [cytosol] | several | - | - | -
Melibiose transport in via symport | H+ [extraorganism] + Melibiose C12H22O11 [extraorganism] → H+ [cytosol] + Melibiose C12H22O11 [cytosol] | several | - | - | -
NACUP | Nicotinate [extraorganism] → Nicotinate [cytosol] | several | - | - | -
Sodium proton antiporter  HNA is 11 | H+ [extraorganism] + Sodium [cytosol] ⇌ H+ [cytosol] + Sodium [extraorganism] | several | - | - | -
Sodium proton antiporter (H:NA is 1.5) | 3 H+ [extraorganism] + 2 Sodium [cytosol] → 3 H+ [cytosol] + 2 Sodium [extraorganism] | several | - | - | -
Ammonia reversible transport | Ammonium [extraorganism] ⇌ Ammonium [cytosol] | several | - | - | -
NMN transport via NMN glycohydrolase | H2O [cytosol] + NMN C11H14N2O8P [extraorganism] → H+ [cytosol] + Alpha-D-Ribose 5-phosphate [cytosol] + Nicotinamide [cytosol] | several | 3.2.2.14 | - | -
O2 transport  diffusion | O2 [extraorganism] ⇌ O2 [cytosol] | several | - | - | -
Phosphate reversible transport via symport | H+ [extraorganism] + Phosphate [extraorganism] ⇌ H+ [cytosol] + Phosphate [cytosol] | several | - | - | -
Pantothenate sodium symporter | Sodium [extraorganism] + (R)-Pantothenate [extraorganism] → Sodium [cytosol] + (R)-Pantothenate [cytosol] | several | - | - | -
L proline reversible transport via proton symport | H+ [extraorganism] + pro-L [extraorganism] ⇌ pro-L [cytosol] + H+ [cytosol] | several | - | - | -
Na+/Proline-L symporter | Sodium [extraorganism] + pro-L [extraorganism] → pro-L [cytosol] + Sodium [cytosol] | several | - | - | -
Putrescine/ornithine antiporter | Ornithine [cytosol] + Putrescine [extraorganism] ⇌ Putrescine [cytosol] + Ornithine [extraorganism] | several | - | - | -
L-serine via sodium symport | Sodium [extraorganism] + ser-L [extraorganism] → Sodium [cytosol] + ser-L [cytosol] | several | - | - | -
THMDt2r | H+ [extraorganism] + Thymidine C10H14N2O5 [extraorganism] ⇌ Thymidine C10H14N2O5 [cytosol] + H+ [cytosol] | several | - | - | -
L-threonine  via sodium symport | Sodium [extraorganism] + thr-L [extraorganism] → thr-L [cytosol] + Sodium [cytosol] | several | - | - | -
URAt2r | H+ [extraorganism] + Uracil [extraorganism] ⇌ H+ [cytosol] + Uracil [cytosol] | several | - | - | -
Urea transport via facilitate diffusion | Urea CH4N2O [extraorganism] ⇌ Urea CH4N2O [cytosol] | several | - | - | -
Uridine transport in via proton symport | H+ [extraorganism] + Uridine [extraorganism] → H+ [cytosol] + Uridine [cytosol] | several | - | - | -
URIt2r | H+ [extraorganism] + Uridine [extraorganism] ⇌ H+ [cytosol] + Uridine [cytosol] | several | - | - | -
Xanthine reversible transport | Xanthine [extraorganism] ⇌ Xanthine [cytosol] | several | - | - | -
XTSNt2r | H+ [extraorganism] + Xanthosine [extraorganism] ⇌ H+ [cytosol] + Xanthosine [cytosol] | several | - | - | -
Citrate transport via succinate antiport | Citrate [extraorganism] + Succinate [cytosol] → Succinate [extraorganism] + Citrate [cytosol] | several | - | - | -
Succinate transport via proton symport (2 H) | 2 H+ [extraorganism] + Succinate [extraorganism] → Succinate [cytosol] + 2 H+ [cytosol] | several | - | - | -
Succintate transport via proton symport (3 H) | 3 H+ [extraorganism] + Succinate [extraorganism] → Succinate [cytosol] + 3 H+ [cytosol] | several | - | - | -

Subsystem: Transport, extracellular